Nicotinate and nicotinamide metabolism in Streptococcus parasanguinis ATCC 15912
Subsystem of KBase model GCF_000164675.2, a genome-scale metabolic model of Streptococcus parasanguinis ATCC 15912. It holds 14 reactions and 9 genes.
The model file names no subsystems; reactions are grouped by the subsystem or pathway that their identifiers have in BiGG, VMH, KEGG or MetaCyc, so a group may be only a fragment of its pathway.

reaction | equation | compartment | EC | gene rule | PMID
ATP:NAD+ 2'-phosphotransferase | ATP + NAD <=> NADP + ADP + H+ | cytosol | 2.7.1.23 | HMPREF0833_RS02305 | -
L-aspartate:NADP+ oxidoreductase (deaminating) | NADP + L-Aspartate => NADPH + 2 H+ + Iminoaspartate | cytosol | 1.4.1.21 | - | -
glycerone phosphate:iminosuccinate alkyltransferase (cyclizing) | Glycerone-phosphate + Iminoaspartate => 2 H2O + Phosphate + Quinolinate | cytosol | 2.5.1.72 | - | -
Nicotinate-nucleotide:pyrophosphate phosphoribosyltransferase (carboxylating) | H+ + PRPP + Quinolinate => CO2 + PPi + Nicotinate ribonucleotide | cytosol | 2.4.2.19 | - | -
Nicotinate D-ribonucleotide phosphohydrolase | H2O + Nicotinate ribonucleotide => Phosphate + Nicotinate D-ribonucleoside | cytosol | 3.1.3.5 | HMPREF0833_RS05625 | -
Nicotinate D-ribonucleoside:orthophosphate ribosyltransferase | Phosphate + Nicotinate D-ribonucleoside <=> H+ + Niacin + Ribose 1-phosphate | cytosol | 2.4.2.1 | HMPREF0833_RS02070 and deoD [HMPREF0833_RS02085] | -
Nicotinate D-ribonucleotide:diphosphate phosphoribosyltransferase | PPi + Nicotinate ribonucleotide <=> PRPP + Niacin | cytosol | 2.4.2.11 | HMPREF0833_RS10020 | -
N-Ribosylnicotinamide:orthophosphate ribosyltransferase | Phosphate + N-Ribosylnicotinamide <=> H+ + Nicotinamide + Ribose 1-phosphate | cytosol | 2.4.2.1 | (HMPREF0833_RS02070 and deoD [HMPREF0833_RS02085]) or HMPREF0833_RS02070 | -
Nicotinamide amidohydrolase | H2O + Nicotinamide => NH3 + Niacin | cytosol | 3.5.1.19, 3.5.1.4 | HMPREF0833_RS05390 | -
ATP:nicotinamide-nucleotide adenylyltransferase | ATP + Nicotinate ribonucleotide <=> PPi + Deamido-NAD | cytosol | 2.7.7.1, 2.7.7.18 | HMPREF0833_RS00180 | -
deamido-NAD+:ammonia ligase (AMP-forming) | ATP + NH3 + Deamido-NAD => NAD + PPi + AMP + 2 H+ | cytosol | 6.3.1.5, 6.3.5.1 | nadE [HMPREF0833_RS10025] | -
Nicotinamide ribonucleotide phosphohydrolase | H2O + Nicotinamide ribonucleotide => Phosphate + N-Ribosylnicotinamide | cytosol | 3.1.3.5 | HMPREF0833_RS05625 | -
ATP:N-ribosylnicotinamide 5'-phosphotransferase | ATP + N-Ribosylnicotinamide <=> ADP + H+ + Nicotinamide ribonucleotide | cytosol | 2.7.1.22 | HMPREF0833_RS06635 | -
ATP:nicotinamide-nucleotide adenylyltransferase | ATP + Nicotinamide ribonucleotide <=> NAD + PPi | cytosol | 2.7.7.1, 2.7.7.18 | HMPREF0833_RS06635 | -

Genes: HMPREF0833_RS05625, HMPREF0833_RS05390, HMPREF0833_RS00180, HMPREF0833_RS02070, deoD, HMPREF0833_RS06635, HMPREF0833_RS10020, HMPREF0833_RS02305, nadE